cmtKEGGModel (sysbiomics/Cordyceps_militaris-GEM): Riboflavin metabolism
Organism: an organism or community that the file does not name
10 reactions and 10 genes.

1. GTP 7,8-8,9-dihydrolase (diphosphate-forming) (R00425), EC 3.5.4.25
   3 H2O + GTP <-> Diphosphate + Formate + 2,5-Diamino-6-(5-phospho-D-ribosylamino)pyrimidin-4(3H)-one  (system)
   Genes: CCM_09652

2. D-ribulose 5-phosphate formate-lyase (L-3,4-dihydroxybutan-2-one 4-phosphate-forming) (R07281), EC 4.1.99.12
   D-Ribulose 5-phosphate <-> Formate + L-3,4-Dihydroxybutan-2-one 4-phosphate  (system)
   Genes: CCM_04503

3. 5-amino-6-(D-ribitylamino)uracil butanedionetransferase (R04457), EC 2.5.1.78
   5-Amino-6-(1-D-ribitylamino)uracil + L-3,4-Dihydroxybutan-2-one 4-phosphate <-> 2 H2O + Orthophosphate + 6,7-Dimethyl-8-(D-ribityl)lumazine  (system)
   Genes: CCM_06814

4. 6,7-Dimethyl-8-(1-D-ribityl)lumazine:6,7-dimethyl-8-(1-D-ribityl)lumazine 2,3-butanediyltransferase (R00066), EC 2.5.1.9
   2 6,7-Dimethyl-8-(D-ribityl)lumazine <-> Riboflavin + 5-Amino-6-(1-D-ribitylamino)uracil  (system)
   Genes: CCM_06886

5. riboflavin-5-phosphate phosphohydrolase (R00548), EC 3.1.3.102, 3.1.3.2
   H2O + FMN <-> Orthophosphate + Riboflavin  (system)
   Genes: (CCM_07556) or (CCM_09635)

6. ATP:riboflavin 5'-phosphotransferase (R00549), EC 2.7.1.26
   ATP + Riboflavin <-> ADP + FMN  (system)
   Genes: CCM_09383

7. ATP:FMN adenylyltransferase (R00161), EC 2.7.7.2
   ATP + FMN <-> Diphosphate + FAD  (system)
   Genes: CCM_05212

8. FAD nucleotidohydrolase (R00160), EC 3.6.1.9, 3.6.1.18
   H2O + FAD <-> AMP + FMN  (system)
   Genes: CCM_09180

9. 2,5-diamino-6-(5-phospho-D-ribitylamino)pyrimidin-4(3H)-one:NAD+ 1'-oxidoreductase (R09375), EC 1.1.1.302
   NADH + H+ + 2,5-Diamino-6-(5-phospho-D-ribosylamino)pyrimidin-4(3H)-one <-> NAD+ + 2,5-Diamino-6-(5-phospho-D-ribitylamino)pyrimidin-4(3H)-one  (system)
   Genes: CCM_05336

10. 2,5-diamino-6-(5-phospho-D-ribitylamino)pyrimidin-4(3H)-one:NADP+ 1'-oxidoreductase (R09376), EC 1.1.1.302
   NADPH + H+ + 2,5-Diamino-6-(5-phospho-D-ribosylamino)pyrimidin-4(3H)-one -> NADP+ + 2,5-Diamino-6-(5-phospho-D-ribitylamino)pyrimidin-4(3H)-one  (system)
   Genes: CCM_05336